Propanoate metabolism in Citrobacter koseri ATCC BAA-895
Subsystem of 290338.8 (emmamglass/ProbioticsAndWomensHealth), a genome-scale metabolic model of Citrobacter koseri ATCC BAA-895. It holds 17 reactions and 32 genes.
The model file names no subsystems; reactions are grouped by the subsystem or pathway that their identifiers have in BiGG, VMH, KEGG or MetaCyc, so a group may be only a fragment of its pathway.
Gene identifiers with a prefix, such as cko:CKO_00794, appear to be sequence matches in KEGG and can belong to other species.

reaction | equation | compartment | EC | gene rule | PMID
rxn15325_c: Propane-1,2-Diol Hydro-Lyase | (2S)-propane-1,2-diol → H2O + Propanal | cytosol | 4.2.1.28 | cko:CKO_00794 or cko:CKO_00796 or cko:CKO_00795 | -
rxn01710_c: Propane-1,3-diol:NAD+ 1-oxidoreductase | Propanal + NADH + H+ ⇌ Optal + NAD | cytosol | 1.1.1.1, 1.1.1.202 | cko:CKO_00784 or yel:LC20_02023 or klw:DA718_03860 | -
rxn00741_c: 2-Hydroxybutyrate:NAD+ oxidoreductase | 2-Hydroxybutyrate + NAD ⇌ NADH + H+ + 2-Oxobutyrate | cytosol | 1.1.1.27 | bpar:BN117_4125 or cko:CKO_01547 or cko:CKO_03848 | -
rxn35425_c: 2-Oxobutanoate formate lyase | CoA + 2-Oxobutyrate ⇌ Propionyl-CoA + Formate | cytosol | 2.3.1.-, 2.3.1.54 | cko:CKO_03043 or cko:CKO_02168 or cko:CKO_02287 or cko:CKO_04514 or pds:CAY62_10190 | -
rxn28107_c: PTAALT-RXN | Phosphate + Propionyl-CoA ⇌ Propionyl phosphate + CoA | cytosol | 2.3.1.-, 2.3.1.222, 2.3.1.8 | rtg:NCTC13098_06494 or cko:CKO_00497 or cko:CKO_00789 | -
rxn28091_c: ATP:propanoate phosphotransferase | ATP + Propionate ⇌ ADP + Propionyl phosphate | cytosol | 2.7.2.1, 2.7.2.15 | cbra:A6J81_20315 or cko:CKO_00779 or cko:CKO_00498 | -
rxn35424_c: Propionyladenylate:Coa Propionyltransferase | CoA + Propionyladenylate ⇌ AMP + H+ + Propionyl-CoA | cytosol | 6.2.1.1, 6.2.1.17 | cko:CKO_02827 or cko:CKO_03816 | -
rxn00669_c: Propanoate:CoA ligase (ADP-forming) | Propionate + ATP + CoA ⇌ ADP + Phosphate + Propionyl-CoA | cytosol | 6.2.1.13 | tag:Tagg_0726 | -
rxn32739_c: Propanoyl-Coa:Oxaloacetate C-Propanoyltransferase | H2O + Oxaloacetate + Propionyl-CoA → CoA + H+ + 2-Methylcitrate | cytosol | 2.3.3.5, 4.1.3.31 | cko:CKO_02829 | -
rxn33492_c: 2-Hydroxybutane-1,2,3-tricarboxylate hydro-lyase | 2-Methylcitrate ⇌ cis-2-Methylaconitate + H2O | cytosol | 4.2.1.79 | cko:CKO_02828 | -
rxn33789_c: 2-Methylisocitrate Dehydratase | H2O + cis-2-Methylaconitate ⇌ Methylisocitrate | cytosol | 4.2.1.99 | cko:CKO_03252 | -
rxn31866_c: (2S,3R)-3-Hydroxybutane-1,2,3-tricarboxylate pyruvate-lyase | Methylisocitrate ⇌ Pyruvate + Succinate | cytosol | 4.1.3.30 | cko:CKO_02830 | -
rxn00990_c: Acetoacetyl-CoA:acetate CoA-transferase | Acetate + Acetoacetyl-CoA ⇌ Acetyl-CoA + Acetoacetate | cytosol | 2.8.3.-, 2.8.3.8 | cko:CKO_00547 or cko:CKO_00548 | -
rxn00748_c: Glycerone-Phosphate Phosphate-Lyase (Methylglyoxal-Forming) | Glycerone-phosphate → Phosphate + 2-Oxopropanal | cytosol | 4.2.3.3 | cko:CKO_02104 | -
rxn26078_c: R02528 | 2-Oxopropanal + NADPH + H+ ⇌ Acetol + NADP | cytosol | 1.1.1.- | cko:CKO_04406 | -
rxn35418_c: ATP:propanoate adenyltransferase | ATP + Propionate → Propionyladenylate + PPi | cytosol | 6.2.1.1, 6.2.1.17 | cko:CKO_02827 or cko:CKO_03816 | -
rxn01615_c: Propane-1,2-diol:NAD+ oxidoreductase | 1,2-Propanediol + NAD ⇌ NADH + H+ + L-Lactaldehyde | cytosol | 1.1.1.77 | cko:CKO_04157 | -